One subsystem of AGORA2 Staphylococcus aureus subsp aureus DR10, a genome-scale metabolic model of Staphylococcus aureus subsp aureus DR10, version 2.01: 11 reactions and 10 genes.

- apoprotein + Coenzyme A => acyl carrier protein + proton + adenosine 3,5-bismonophosphate(4-) in the cytosol. acyl-carrier protein synthase (EC 2.7.8.7), encoded by ST398NM02_RS10465.
- 3-methyl-2-oxobutanoate + Water + 5,10-Methylenetetrahydrofolate => 2-Dehydropantoate + 5,6,7,8-Tetrahydrofolate in the cytosol. 3-methyl-2-oxobutanoate hydroxymethyltransferase (EC 2.1.2.11), encoded by 1155079.3.1783.peg.
- 2-Dehydropantoate + proton + Nicotinamide adenine dinucleotide phosphate - reduced => Nicotinamide adenine dinucleotide phosphate + (R)-Pantoate in the cytosol. 2-dehydropantoate 2-reductase (EC 1.1.1.169), encoded by 1155079.3.1784.peg or 1155079.3.843.peg.
- beta-alanine + ATP + (R)-Pantoate => AMP + proton + (R)-Pantothenate + Diphosphate in the cytosol. pantothenate synthase (EC 6.3.2.1), encoded by 1155079.3.1782.peg.
- ATP + (R)-Pantothenate => D-4-Phosphopantothenate + ADP + proton in the cytosol. Pantothenate Kinase (EC 2.7.1.33), encoded by 1155079.3.1263_8.peg.
- D-4-Phosphopantothenate + ATP + L-cysteine => N-((R)-4-Phosphopantothenoyl)-L-cysteine + AMP + proton + Diphosphate in the cytosol. Phosphopantothenate-Cysteine Ligase (EC 6.3.2.-, 6.3.2.5), encoded by ST398NM02_RS06675.
- N-((R)-4-Phosphopantothenoyl)-L-cysteine + proton => Carbon dioxide + Pantetheine 4-phosphate in the cytosol. Phosphopantothenoylcysteine Decarboxylase (EC 4.1.1.36), encoded by 1155079.3.449.peg.
- ATP + proton + Pantetheine 4-phosphate => Dephospho-CoA + Diphosphate in the cytosol. Phosphopantetheine Adenylyltransferase (Ec 2.7.7.3), encoded by 1155079.3.533_15.peg.
- ATP + Dephospho-CoA => ADP + Coenzyme A + proton in the cytosol. Dephospho Coenzyme A Kinase (EC 2.7.1.24), encoded by 1155079.3.311_12.peg.
- ATP + pantetheine <=> ADP + proton + Pantetheine 4-phosphate in the cytosol. ATP:Pantothenate 4-Phosphotransferase (EC 2.7.1.33), encoded by 1155079.3.1263_8.peg.
- D-4-Phosphopantothenate + CTP + L-cysteine => N-((R)-4-Phosphopantothenoyl)-L-cysteine + CMP + proton + Diphosphate in the cytosol. (R)-4-Phosphopantothenate:L-Cysteine Ligase Ec:6.3.2.5, encoded by 1155079.3.449.peg.

Subsystem: CoA synthesis